Sulfur metabolism in Chlamydia trachomatis A/363
Subsystem of Path2Models BMID000000142712, a genome-scale metabolic model of Chlamydia trachomatis A/363. It holds 5 reactions and 2 genes.
The model assigns no subsystems; reactions are grouped by the KEGG pathway of their KEGG reaction, so a group may be only a fragment of its pathway. Arrows are two-way because the pipeline did not curate directions.

1. 3'-Phospho-5'-adenylyl sulfate 3'-phosphohydrolase (MNXR966_i), EC 3.1.3.7
   H2O + 3'-phosphoadenosine-5'-phosphosulfate <-> adenosine 5'-phosphosulfate + phosphate  (intracellular)
   Genes: A363_00836
   KEGG R00508

2. ATP:adenylylsulfate 3'-phosphotransferase (MNXR513_i), EC 2.7.1.25
   H(+) + 3'-phosphoadenosine-5'-phosphosulfate + ADP <-> adenosine 5'-phosphosulfate + ATP  (intracellular)
   Genes: A363_00836
   KEGG R00509

3. hydrogen-sulfide:NADP+ oxidoreductase (MNXR32737_i), EC 1.8.1.2, 1.8.2.2
   3 H2O + 3 NADP(+) + hydrogen sulfide <-> 3 H(+) + 3 NADPH + HSO(3)(-)  (intracellular)
   Genes: A363_00468
   KEGG R00858

4. Hydrogen-sulfide:ferredoxin oxidoreductase (MNXR56739_i), EC 1.8.7.1
   8 H(+) + 3 reduced ferredoxin + HSO(3)(-) <-> 3 oxidized ferredoxin + 3 H2O + hydrogen sulfide  (intracellular)
   Genes: A363_00468
   KEGG R00859

5. hydrogen-sulfide:acceptor oxidoreductase (MNXR56720_i), EC 1.8.99.1
   3 H2O + hydrogen sulfide + an oxidized electron acceptor <-> 6 H(+) + AH2 + HSO(3)(-)  (intracellular)
   Genes: A363_00468
   KEGG R00861